De Novo Triacylglycerol Biosynthesis TG(i-19:0/i-24:0/10:0) (SMP0039808, PW040712)

Organism: Homo sapiens
Category: Metabolic

Summary
A triglyceride (TG, triacylglycerol, TAG, or triacylglyceride) is an ester derived from glycerol and three fatty acids. Triglycerides are the main constituents of body fat in humans and other animals, as well as vegetable fat. They are also present in the blood to enable the bidirectional transference of adipose fat and blood glucose from the liver, and are a major component of human skin oils. (Wikipedia) De novo biosynthesis of triglycerides is also known as the phosphatidic acid pathway, and it is mainly associated with the liver and adipose tissue. All membrane-localized enzymes are coloured dark green in the image. First, dihydroxyacetone phosphate (or glycerone phosphate) from glycolysis is used by the cytosolic enzyme glycerol-3-phosphate dehydrogenase [NAD(+)] to synthesize sn-glycerol 3-phosphate. Second, the mitochondrial outer membrane enzyme glycerol-3-phosphate acyltransferase esterifies an acyl-group to the sn-1 position of sn-glycerol 3-phosphate to form 1-acyl-sn-glycerol 3-phosphate (lysophosphatidic acid or LPA). The next three steps are localized to the endoplasmic reticulum membrane. The enzyme 1-acyl-sn-glycerol-3-phosphate acyltransferase converts LPA into phosphatidic acid (1,2-diacyl-sn-glycerol 3-phosphate) by esterifying an acyl-group to the sn-2 position of the glycerol backbone. Next, magnesium-dependent phosphatidate phosphatase catalyzes the conversion of phosphatidic acid into diacylglycerol. Last, the enzyme diacylglycerol O-acyltransferase synthesizes triacylglycerol from diacylglycerol and a fatty acyl-CoA.

Proteins
Glycerol-3-phosphate acyltransferase 1, mitochondrial (GPAM, Q9HCL2); Glycerol-3-phosphate dehydrogenase [NAD(+)], cytoplasmic (GPD1, P21695); 1-acyl-sn-glycerol-3-phosphate acyltransferase alpha (AGPAT1, Q99943); Diacylglycerol O-acyltransferase 1 (DGAT1, O75907); Phosphatidate phosphatase LPIN1 (LPIN1, Q14693)

Metabolites
Coenzyme A; DG(i-19:0/i-24:0/0:0); Decanoyl-CoA; Dihydroxyacetone phosphate; Glycerol 3-phosphate; Hydrogen Ion; Isononadecanoyl-CoA; Isotetracosanoyl-CoA; LPA(i-19:0/0:0); NAD; NADH; PA(i-19:0/i-24:0); Phosphate; TG(i-19:0/i-24:0/10:0); Water

Steps
1. NADH + Dihydroxyacetone phosphate + Hydrogen Ion => NAD + Glycerol 3-phosphate; catalyst: Glycerol-3-phosphate dehydrogenase [NAD(+)], cytoplasmic (GPD1)
2. Isononadecanoyl-CoA + Glycerol 3-phosphate => Coenzyme A + LPA(i-19:0/0:0); catalyst: Glycerol-3-phosphate acyltransferase 1, mitochondrial (GPAM)
3. Isotetracosanoyl-CoA + LPA(i-19:0/0:0) => Coenzyme A + PA(i-19:0/i-24:0); catalyst: 1-acyl-sn-glycerol-3-phosphate acyltransferase alpha (AGPAT1)
4. Water + PA(i-19:0/i-24:0) => DG(i-19:0/i-24:0/0:0) + Phosphate; catalyst: Phosphatidate phosphatase LPIN1 (LPIN1)
5. DG(i-19:0/i-24:0/0:0) + Decanoyl-CoA => Coenzyme A + TG(i-19:0/i-24:0/10:0); catalyst: Diacylglycerol O-acyltransferase 1 (DGAT1)

Linked pathways
Glycolysis via Dihydroxyacetone phosphate

References
PMID 18238778, PMID 21873652, PMID 16214399, PMID 8944226, PMID 24549054, PMID 7772607, PMID 14702039, PMID 17974005